tRNA metabolism in Saccharomyces cerevisiae S288C
Subsystem of The Consensus Genome-Scale Metabolic Model of Yeast (hongzhonglu/digital_cell_course), a genome-scale metabolic model of Saccharomyces cerevisiae S288C. It holds 27 reactions and 27 genes.

1. Asparaginyl-tRNA synthetase, EC 6.1.1.22
   ATP + L-asparagine + tRNA(Asn) → AMP + Asn-tRNA(Asn) + diphosphate  (cytoplasm)
   Genes: DED81 [YHR019C]
   Evidence: PMID 9605503

2. Aspartyl-tRNA synthetase, EC 6.1.1.12
   ATP + L-aspartate + tRNA(Asp) → AMP + Asp-tRNA(Asp) + diphosphate  (cytoplasm)
   Genes: DPS1 [YLL018C]
   Evidence: PMID 3902099

3. cysteinyl-tRNA synthetase, EC 6.1.1.16
   ATP + L-cysteine + tRNA(Cys) → AMP + Cys-tRNA(Cys) + diphosphate  (cytoplasm)
   Genes: CRS1 [YNL247W]
   Evidence: PMID 9523015

4. glutaminyl-tRNA synthetase, EC 6.1.1.18
   ATP + L-glutamine + tRNA(Gln) → AMP + diphosphate + Gln-tRNA(Gln)  (cytoplasm)
   Genes: GLN4 [YOR168W]
   Evidence: PMID 2991203

5. glutamyl-tRNA synthetase, EC 6.1.1.17
   ATP + L-glutamate + tRNA(Glu) → AMP + diphosphate + Glu-tRNA(Glu)  (cytoplasm)
   Genes: GUS1 [YGL245W]

6. histidyl-tRNA synthetase, EC 6.1.1.21
   ATP + L-histidine + tRNA(His) → AMP + diphosphate + His-tRNA(His)  (cytoplasm)
   Genes: HTS1 [YPR033C]
   Evidence: PMID 1459448

7. histidyl-tRNA synthetase, EC 6.1.1.21
   ATP + L-histidine + tRNA(His) → AMP + diphosphate + His-tRNA(His)  (mitochondrion)
   Genes: HTS1 [YPR033C]
   Evidence: PMID 1459448

8. isoleucyl-tRNA synthetase, EC 6.1.1.5
   ATP + L-isoleucine + tRNA(Ile) → AMP + diphosphate + Ile-tRNA(Ile)  (cytoplasm)
   Genes: ILS1 [YBL076C]
   Evidence: PMID 7619074

9. leucyl-tRNA synthetase, EC 6.1.1.4
   ATP + L-leucine + tRNA(Leu) → AMP + diphosphate + Leu-tRNA(Leu)  (cytoplasm)
   Genes: CDC60 [YPL160W]
   Evidence: PMID 9742237

10. lysyl-tRNA synthetase, EC 6.1.1.6
   ATP + L-lysine + tRNA(Lys) → AMP + diphosphate + Lys-tRNA(Lys)  (cytoplasm)
   Genes: KRS1 [YDR037W]
   Evidence: PMID 2903861

11. methionyl-tRNA synthetase, EC 6.1.1.10
   ATP + L-methionine + tRNA(Met) → AMP + diphosphate + Met-tRNA(Met)  (cytoplasm)
   Genes: MES1 [YGR264C]
   Evidence: PMID 6304034

12. phenylalanyl-tRNA synthetase, EC 6.1.1.20
   ATP + L-phenylalanine + tRNA(Phe) → AMP + diphosphate + Phe-tRNA(Phe)  (cytoplasm)
   Genes: FRS2 [YFL022C] and FRS1 [YLR060W]
   Evidence: PMID 3049607

13. prolyl-tRNA synthetase, EC 6.1.1.15
   ATP + L-proline + tRNA(Pro) → AMP + diphosphate + Pro-tRNA(Pro)  (cytoplasm)
   Genes: YHR020W
   Note: model.S(601,719) curated (PR #222)

14. seryl-tRNA synthetase, EC 6.1.1.11
   ATP + L-serine + tRNA(Ser) → AMP + diphosphate + Ser-tRNA(Ser)  (cytoplasm)
   Genes: SES1 [YDR023W] or DIA4 [YHR011W]
   Evidence: PMID 3031581

15. threonyl-tRNA synthetase, EC 6.1.1.3
   ATP + L-threonine + tRNA(Thr) → AMP + diphosphate + Thr-tRNA(Thr)  (cytoplasm)
   Genes: THS1 [YIL078W]
   Evidence: PMID 2995918

16. tryptophanyl-tRNA synthetase, EC 6.1.1.2
   ATP + L-tryptophan + tRNA(Trp) → AMP + diphosphate + Trp-tRNA(Trp)  (cytoplasm)
   Genes: WRS1 [YOL097C]
   Evidence: PMID 9046085

17. tyrosyl-tRNA synthetase, EC 6.1.1.1
   ATP + L-tyrosine + tRNA(Tyr) → AMP + diphosphate + Tyr-tRNA(Tyr)  (mitochondrion)
   Genes: MSY1 [YPL097W]
   Evidence: PMID 3315228

18. valyl-tRNA synthetase, EC 6.1.1.9
   ATP + L-valine + tRNA(Val) → AMP + diphosphate + Val-tRNA(Val)  (cytoplasm)
   Genes: VAS1 [YGR094W]
   Evidence: PMID 3294828

19. valyl-tRNA synthetase, EC 6.1.1.9
   ATP + L-valine + tRNA(Val) → AMP + diphosphate + Val-tRNA(Val)  (mitochondrion)
   Genes: VAS1 [YGR094W]
   Evidence: PMID 3294828

20. Glutamyl-tRNA(Gln) amidotransferase subunit B, mitochondrial (Glu-AdT subunit B) (EC 6.3.5.-) (Cytochrome c oxidase assembly factor PET112)
   ATP + H2O + L-glutamyl-tRNA(Gln) + L-glutamine → ADP + H+ + L-glutamate + phosphate + Gln-tRNA(Gln)  (mitochondrion)
   Genes: PET112 [YBL080C]
   Note: added after new annotation (PR #142) | model.S(606,3523) curated (PR #222)

21. D-aminoacyl-tRNA deacylase (DTD) (EC 3.1.1.96) (D-tyrosyl-tRNA(Tyr) deacylase) (Gly-tRNA(Ala) deacylase) (EC 3.1.1.-)
   H2O + Glycyl-tRNA(Ala) ⇌ H+ + L-glycine + tRNA(Ala)  (cytoplasm)
   Genes: DTD1 [YDL219W]
   Note: added after new annotation (PR #142) | model.S(601,3584) curated (PR #222)

22. glycyl-tRNA synthetase, EC 6.1.1.14
   ATP + L-glycine + tRNA(Gly) → AMP + diphosphate + Gly-tRNA(Gly)  (cytoplasm)
   Genes: GRS1 [YBR121C] or GRS2 [YPR081C]
   Evidence: PMID 10874035

23. alanyl-tRNA synthetase, EC 6.1.1.7
   ATP + L-alanine + tRNA(Ala) → Ala-tRNA(Ala) + AMP + diphosphate  (cytoplasm)
   Genes: ALA1 [YOR335C]
   Evidence: PMID 7761427

24. D-aminoacyl-tRNA deacylase (DTD) (EC 3.1.1.96) (D-tyrosyl-tRNA(Tyr) deacylase) (Gly-tRNA(Ala) deacylase) (EC 3.1.1.-)
   H2O + D-tyrosyl-tRNA(Tyr) ⇌ H+ + tRNA(Tyr) + D-tyrosine  (cytoplasm)
   Genes: DTD1 [YDL219W]
   Note: added after new annotation (PR #142)

25. tyrosyl-tRNA synthetase, EC 6.1.1.1
   ATP + L-tyrosine + tRNA(Tyr) → AMP + diphosphate + Tyr-tRNA(Tyr)  (cytoplasm)
   Genes: TYS1 [YGR185C]
   Evidence: PMID 8509419

26. arginyl-tRNA synthetase, EC 6.1.1.19
   ATP + L-arginine + tRNA(Arg) → AMP + Arg-tRNA(Arg) + diphosphate  (cytoplasm)
   Genes: YDR341C

27. L-arginyl-tRNA(Arg):protein arginyltransferase, EC 2.3.2.8
   Arg-tRNA(Arg) + generic protein ⇌ H+ + tRNA(Arg) + L-Arginyl-protein  (cytoplasm)
   Genes: ATE1 [YGL017W]
   Note: added after new annotation (PR #142)